reduced_model (LewisLabUCSD/iCHO3K): VITAMIN B6 METABOLISM
Organism: an organism or community that the file does not name
10 reactions and 5 genes.

1. hypothetical enyme, EC 3.1.3.74
   H2O + Pyridoxamine 5'-phosphate -> phosphate + Pyridoxamine  (cytosol)
   Genes: (100764721) or (100755599)

2. pyridoxamine kinase, EC 2.7.1.35
   ATP(4-) + Pyridoxamine -> H+ + ADP(3-) + Pyridoxamine 5'-phosphate  (cytosol)
   Genes: (100768396) or (100751202)

3. pyridoxamine 5'-phosphate oxidase
   O2 + H2O + Pyridoxamine 5'-phosphate <-> Ammonium + Hydrogen peroxide + Pyridoxal 5'-phosphate  (cytosol)
   Genes: 100753308

4. Pyridoxal 5-phosphate phosphatase, EC 3.1.3.74
   H2O + Pyridoxal 5'-phosphate -> phosphate + Pyridoxal  (cytosol)
   Genes: (100764721) or (100755599)

5. pyridoxal kinase, EC 2.7.1.35
   ATP(4-) + Pyridoxal -> H+ + ADP(3-) + Pyridoxal 5'-phosphate  (cytosol)
   Genes: (100768396) or (100751202)

6. pyridoxine 5'-phosphate oxidase
   O2 + Pyridoxine 5'-phosphate <-> Hydrogen peroxide + Pyridoxal 5'-phosphate  (cytosol)
   Genes: 100753308

7. Pyridoxamine:oxygen oxidoreductase (deaminating) Vitamin B6 metabolism EC:1.4.3.5
   O2 + H2O + Pyridoxamine <-> Ammonium + Hydrogen peroxide + Pyridoxal  (cytosol)

8. Pyridoxine:oxygen oxidoreductase (deaminating) Vitamin B6 metabolism EC:1.1.3.12
   O2 + Pyridoxine <-> Hydrogen peroxide + Pyridoxal  (cytosol)

9. Pyridoxine 5-phosphate phosphatase, EC 3.1.3.74
   H2O + Pyridoxine 5'-phosphate -> phosphate + Pyridoxine  (cytosol)
   Genes: (100764721) or (100755599)

10. pyridoxine kinase, EC 2.7.1.35
   ATP(4-) + Pyridoxine -> H+ + ADP(3-) + Pyridoxine 5'-phosphate  (cytosol)
   Genes: (100768396) or (100751202)

Genes: 100764721, 100755599, 100768396, 100751202, 100753308